Methane metabolism - Chlamydia psittaci GR9
KEGG pathway cpsg00680
Organism: Chlamydia psittaci GR9 (Prokaryotes > Bacteria > Chlamydiota > Chlamydia)
Genes are placed on KEGG's reference pathway by orthology. The organism may not use every step.
Class: Metabolism > Energy metabolism

## Reactions
* Glycine => L-Serine. 5,10-Methylenetetrahydrofolate + Glycine + H2O <=> Tetrahydrofolate + L-Serine (R00945, EC 2.1.2.1). Catalysed by glycine hydroxymethyltransferase: glyA (B598_0254).
* 2-Phospho-D-glycerate <=> Phosphoenolpyruvate. 2-Phospho-D-glycerate <=> Phosphoenolpyruvate + H2O (R00658, EC 4.2.1.11). Catalysed by enolase 1/2/3: eno (B598_1032).
* Oxaloacetate => (S)-Malate. (S)-Malate + NAD+ <=> Oxaloacetate + NADH + H+ (R00342, EC 1.1.1.37). Catalysed by malate dehydrogenase: mdh (B598_0781).
* (2R)-3-Sulfolactate => 3-Sulfopyruvate. (2R)-3-Sulfolactate + NAD+ <=> 3-Sulfopyruvate + NADH + H+ (R07136, EC 1.1.1.37). Catalysed by malate dehydrogenase: mdh.
* Glycerone phosphate <=> D-Fructose 1,6-bisphosphate. D-Fructose 1,6-bisphosphate <=> Glycerone phosphate + D-Glyceraldehyde 3-phosphate (R01068, EC 4.1.2.13). Catalysed by fructose-bisphosphate aldolase, class I: B598_0546.
* D-Fructose 6-phosphate => D-Fructose 1,6-bisphosphate. ATP + D-Fructose 6-phosphate <=> ADP + D-Fructose 1,6-bisphosphate (R00756, EC 2.7.1.11). Catalysed by 6-phosphofructokinase 1: B598_0650.
* L-Serine => 5,10-Methylenetetrahydromethanopterin. L-Serine + 5,6,7,8-Tetrahydromethanopterin <=> 5,10-Methylenetetrahydromethanopterin + Glycine + H2O (R09099, EC 2.1.2.1). Catalysed by glycine hydroxymethyltransferase: glyA.
* 2-Phospho-D-glycerate <=> 3-Phospho-D-glycerate (R01518, EC 5.4.2.11). Catalysed by 2,3-bisphosphoglycerate-dependent phosphoglycerate mutase: gpm1 (B598_0968).
